1776391.3 (emmamglass/ProbioticsAndWomensHealth): Pentose and glucuronate interconversions
Organism: Romboutsia timonensis
10 reactions and 12 genes.
The model file names no subsystems; reactions are grouped by the subsystem or pathway that their identifiers have in BiGG, VMH, KEGG or MetaCyc, so a group may be only a fragment of its pathway.
Identifiers like roc:HF520_01960 are KEGG genes, often of other species, which seem to stand in for this genome's matching genes.

1. D-Altronate Hydro-Lyase (2-Dehydro-3-Deoxy-D-Gluconate-Forming) (rxn01122_c), EC 4.2.1.7
   D-Altronate -> 2-keto-3-deoxygluconate + H2O  (cytosol)
   Genes: roc:HF520_01960

2. 2-Dehydro-3-deoxy-D-gluconate:NAD+ 5-oxidoreductase (rxn01124_c), EC 1.1.1.125, 1.1.1.127
   NAD + 2-keto-3-deoxygluconate <-> 2,5-Diketo-3-deoxy-D-gluconate + NADH + H+  (cytosol)
   Genes: swa:A284_11480 or csep:CP523_03915

3. 5-Dehydro-4-deoxy-D-glucuronate ketol-isomerase (rxn03043_c), EC 5.3.1.17
   5-Dehydro-4-deoxy-D-glucuronate <-> 2,5-Diketo-3-deoxy-D-gluconate  (cytosol)
   Genes: csep:CP523_03950

4. GALU (rxn38117_c), EC 2.7.7.9
   UTP + Glucose-1-phosphate <-> PPi + UDP-glucose  (cytosol)
   Genes: roc:HF520_10580 or roc:HF520_10495 or phx:KGNDJEFE_02302

5. D-mannonate hydro-lyase (rxn03885_c), EC 4.2.1.8
   D-Mannonate -> H2O + 2-keto-3-deoxygluconate  (cytosol)
   Genes: roc:HF520_02580

6. Atp:L-Xylulose 1-Phosphotransferase (rxn01390_c), EC 2.7.1.5
   L-Lyxulose + ATP <-> L-Xylulose 1-phosphate + ADP + H+  (cytosol)
   Genes: psor:RSJ16_09030

7. D-Altronate:NAD+ 3-oxidoreductase (rxn01857_c), EC 1.1.1.58
   NAD + D-Altronate <-> D-Tagaturonate + NADH + H+  (cytosol)
   Genes: roc:HF520_01955

8. D-Galacturonate aldose-ketose-isomerase (rxn15293_c), EC 5.3.1.12
   galacturonate <-> D-Tagaturonate  (cytosol)
   Genes: roc:HF520_02585

9. D-glucuronate aldose-ketose-isomerase (rxn15213_c), EC 5.3.1.12
   beta-D-Glucuronic acid <-> D-Fructuronate  (cytosol)
   Genes: roc:HF520_02585

10. 2,5-dioxopentanoate:NADP+ 5-oxidoreductase (rxn00196_c), EC 1.2.1.26, 1.2.1.3
   2,5-Dioxopentanoate + H2O + NADP <-> NADPH + 2-Oxoglutarate + 2 H+  (cytosol)
   Genes: psor:RSJ16_04475